Exopolysaccharide biosynthesis - Helicobacter pylori Aklavik117
KEGG pathway hpya00543
Organism: Helicobacter pylori Aklavik117 (Prokaryotes > Bacteria > Campylobacterota > Helicobacter)
Projected from a reference pathway through KEGG orthologs, so not all of it need apply to this organism.
Class: Metabolism > Glycan biosynthesis and metabolism

## Genes
HPAKL117_07770: undecaprenyl phosphate N-acetylglucosaminyltransferase [K02851; EC 2.7.8.33, 2.7.8.35]
HPAKL117_05735: serine acetyltransferase [K00640; EC 2.3.1.30]
